Path2Models BMID000000141896: Reactions with no subsystem (part 2 of 6)
Organism: Deinococcus maricopensis (strain DSM 21211 / LMG 22137 / NRRL B-23946 / LB-34)
750 reactions and 533 genes.

125. CoA:NADP+ oxidoreductase, EC 1.8.1.14
   H(+) + CoA-disulfide + NADPH <-> 2 CoA + NADP(+)  (intracellular)
   Genes: MetaCyc_GHZG_2275_MONOMER
   KEGG R07175

126. NADPH:acceptor oxidoreductase, EC 1.6.99.1, 1.6.99.6
   H(+) + NADPH + an oxidized electron acceptor <-> AH2 + NADP(+)  (intracellular)
   Genes: MetaCyc_GHZG_2253_MONOMER
   KEGG R00282

127. MNXR57578_i, EC 4.1.99.19
   2 H(+) + 2-iminoacetate + 5'-deoxyadenosine + L-methionine zwitterion + 4-methylphenol + an oxidized electron acceptor <-> S-adenosyl-L-methionine + AH2 + L-tyrosine zwitterion  (intracellular)

128. MNXR61977_i, EC 1.14.99.3
   2 H(+) + 3 AH2 + heme b + 3 dioxygen <-> Fe(2+) + 3 H2O + biliverdin(2-) + carbon monoxide + 3 an oxidized electron acceptor  (intracellular)
   Genes: MetaCyc_GHZG_3208_MONOMER

129. MNXR57577_i, EC 4.1.99.17
   3 H(+) + 5'-deoxyadenosine + formate + L-methionine zwitterion + 4-amino-2-methyl-5-phosphonatomethylpyrimidine(2-) + carbon monoxide <-> S-adenosyl-L-methionine + 5-amino-1-(5-phosphonato-D-ribosyl)imidazol-3-ium  (intracellular)
   Genes: MetaCyc_GHZG_2264_MONOMER

130. MNXR37816_i, EC 2.1.1.131
   H(+) + S-adenosyl-L-methionine + cobalt-precorrin-3 <-> S-adenosyl-L-homocysteine + cobalt-precorrin-4  (intracellular)
   Genes: MetaCyc_GHZG_211_MONOMER

131. MNXR37817_i, EC 2.1.1.133
   S-adenosyl-L-homocysteine + cobalt-precorrin-5A <-> S-adenosyl-L-methionine + cobalt-precorrin-4  (intracellular)
   Genes: MetaCyc_GHZG_209_MONOMER

132. MNXR37815_i, EC 2.1.1.151
   H(+) + S-adenosyl-L-homocysteine + cobalt-precorrin-3 <-> S-adenosyl-L-methionine + cobalt-precorrin-2  (intracellular)
   Genes: MetaCyc_GHZG_208_MONOMER

133. R02961, EC 2.1.1.72
   H(+) + DNA-6-Methyl-Amino-Purines + S-adenosyl-L-homocysteine <-> DNA-Adenines + S-adenosyl-L-methionine  (intracellular)
   Genes: MetaCyc_GHZG_1096_MONOMER
   KEGG R02961

134. MNXR1632_i, EC 2.1.1.64
   H(+) + S-adenosyl-L-homocysteine + ubiquinol-8 <-> S-adenosyl-L-methionine + 3-demethylubiquinol-8  (intracellular)

135. MNXR61903_i, EC 2.1.1.80
   S-adenosyl-L-methionine + peptidyl-glutamate <-> a protein-L-glutamate--O5-methyl-ester + S-adenosyl-L-homocysteine  (intracellular)
   Genes: MetaCyc_GHZG_2277_MONOMER

136. MNXR57541_i, EC 2.1.1.221
   H(+) + S-adenosyl-L-homocysteine + N1-methylguanine9 in tRNA <-> guanine9 in tRNA + S-adenosyl-L-methionine  (intracellular)
   Genes: MetaCyc_GHZG_2448_MONOMER

137. MNXR57540_i, EC 2.1.1.228
   H(+) + S-adenosyl-L-homocysteine + N1-methylguanine37 in tRNA <-> guanine37 in tRNA + S-adenosyl-L-methionine  (intracellular)
   Genes: MetaCyc_GHZG_2448_MONOMER

138. S-adenosyl-L-methionine:(E)-prop-1-ene-1,2,3-tricarboxylate 2'-O-methyltransferase, EC 2.1.1.144
   trans-aconitate(3-) + S-adenosyl-L-methionine <-> S-adenosyl-L-homocysteine + (2E)-3-(methoxycarbonyl)pent-2-enedioate(2-)  (intracellular)
   Genes: MetaCyc_GHZG_1855_MONOMER
   KEGG R05763

139. MNXR49860_i, EC 2.8.1.-
   H(+) + S-adenosyl-L-homocysteine + 5'-deoxyadenosine + L-methionine zwitterion + an unsulfurated sulfur acceptor + 2-methylthio-N-6-isopentyl adenosine-37 tRNA <-> 2 S-adenosyl-L-methionine + N-6-isopentyl adenosine-37 tRNA + S-sulfanyl-[acceptor]  (intracellular)
   Genes: MetaCyc_GHZG_2300_MONOMER

140. MNXR49618_i
   an L-cysteine desulfurase + S-sulfanyl-[acceptor] <-> an [L-cysteine desulfurase]-S-sulfanyl-L-cysteine + a sulfur acceptor  (intracellular)
   Genes: MetaCyc_GHZG_971_MONOMER or MetaCyc_GHZG_1529_MONOMER or MetaCyc_GHZG_3345_MONOMER

141. MNXR24160_i, EC 2.8.1.7
   L-cysteine zwitterion + an L-cysteine desulfurase <-> L-alanine zwitterion + an [L-cysteine desulfurase]-S-sulfanyl-L-cysteine  (intracellular)
   Genes: MetaCyc_GHZG_971_MONOMER or MetaCyc_GHZG_1529_MONOMER or MetaCyc_GHZG_3345_MONOMER

142. MNXR22265_i
   AMP + an L-cysteine desulfurase + a thiocarboxy-adenylated-[ThiS-Protein] <-> an [L-cysteine desulfurase]-S-sulfanyl-L-cysteine + a carboxy-adenylated-[ThiS sulfur-carrier protein]  (intracellular)

143. MNXR24017_i, EC 2.7.7.73
   diphosphate(3-) + a carboxy-adenylated-[ThiS sulfur-carrier protein] <-> a ThiS sulfur-carrier protein + ATP  (intracellular)

144. MNXR24802_i, EC 2.8.1.10
   2-iminoacetate + 1-deoxy-D-xylulose 5-phosphate(2-) + a thiocarboxy-adenylated-[ThiS-Protein] <-> a ThiS sulfur-carrier protein + 2 H2O + (R,Z)- 2-(2-carboxy-4-methylthiazol-5(2H)-ylidene)ethyl phosphate  (intracellular)
   Genes: MetaCyc_GHZG_2261_MONOMER

145. MNXR62641_i, EC 2.5.1.3
   2 H(+) + 2-Methyl-4-amino-5-hydroxymethylpyrimidine diphosphate + (R,Z)- 2-(2-carboxy-4-methylthiazol-5(2H)-ylidene)ethyl phosphate <-> diphosphate(3-) + CO(2) + thiamine(1+) monophosphate(2-)  (intracellular)
   Genes: MetaCyc_GHZG_2263_MONOMER

146. MNXR64061_i, EC 6.4.1.3
   H(+) + 2-carboxyl-cerotoyl-CoA <-> hexacosanoyl-CoA + CO(2)  (intracellular)
   Genes: MetaCyc_GHZG_951_MONOMER

147. MNXR37931_i
   a cis-Δ3-decenoyl-[acp] + a malonyl-[acp] <-> a 3-oxo-cis-Δ5-dodecenoyl-[acp] + CO(2) + holo-[acyl-carrier protein]  (intracellular)

148. MNXR24130_i, EC 1.1.1.100
   H(+) + a 3-oxo-cis-Δ5-dodecenoyl-[acp] + NADPH <-> a 3R-hydroxy cis Δ5-dodecenoyl-[acp] + NADP(+)  (intracellular)
   Genes: MetaCyc_GHZG_947_MONOMER or MetaCyc_GHZG_1206_MONOMER or MetaCyc_GHZG_1256_MONOMER or MetaCyc_GHZG_1314_MONOMER or MetaCyc_GHZG_1572_MONOMER or MetaCyc_GHZG_1764_MONOMER or MetaCyc_GHZG_2393_MONOMER or MetaCyc_GHZG_3061_MONOMER or MetaCyc_GHZG_3275_MONOMER or MetaCyc_GHZG_3344_MONOMER

149. MNXR24131_i, EC 4.2.1.59
   a trans-Δ3-cis-Δ5-dodecenoyl-[acp] + H2O <-> a 3R-hydroxy cis Δ5-dodecenoyl-[acp]  (intracellular)

150. MNXR24132_i, EC 1.3.1.10
   H(+) + a trans-Δ3-cis-Δ5-dodecenoyl-[acp] + NADPH <-> a cis-Δ5-dodecenoyl-[acp] + NADP(+)  (intracellular)

151. MNXR37315_i, EC 2.3.1.41
   a 3-oxo-cis-Δ7-tetradecenoyl-[acp] + CO(2) + holo-[acyl-carrier protein] <-> a cis-Δ5-dodecenoyl-[acp] + a malonyl-[acp]  (intracellular)

152. MNXR37316_i, EC 2.3.1.41
   a 3-oxo-cis-Δ9-hexadecenoyl-[acp] + CO(2) + holo-[acyl-carrier protein] <-> a cis-Δ7-tetradecenoyl-[acp] + a malonyl-[acp]  (intracellular)

153. MNXR20967_i, EC 1.3.1.10
   H(+) + a trans-Δ3-cis-Δ7-tetradecenoyl-[acp] + NADPH <-> a cis-Δ7-tetradecenoyl-[acp] + NADP(+)  (intracellular)

154. MNXR20971_i, EC 1.3.1.10
   H(+) + a trans-Δ3-cis-Δ9-hexadecenoyl-[acp] + NADPH <-> NADP(+) + a palmitoleoyl-[acp]  (intracellular)

155. MNXR37888_i, EC 3.1.2.14
   H2O + a palmitoleoyl-[acp] <-> H(+) + holo-[acyl-carrier protein] + palmitoleate  (intracellular)

156. MNXR63989_i, EC 2.3.1.181
   an octanoyl-[acp] + lipoylprotein <-> a [lipoyl-carrier protein] N6-octanoyl-L-lysine + holo-[acyl-carrier protein]  (intracellular)
   Genes: MetaCyc_GHZG_805_MONOMER

157. MNXR63990_i, EC 2.8.1.8
   2 5'-deoxyadenosine + 2 L-methionine zwitterion + a [lipoyl-carrier protein] N6-lipoyl-L-lysine <-> 2 S-adenosyl-L-methionine + a [lipoyl-carrier protein] N6-octanoyl-L-lysine + 2 hydrogen sulfide  (intracellular)
   Genes: MetaCyc_GHZG_804_MONOMER

158. MNXR62756_i, EC 2.3.1.-
   a [glycine-cleavage complex H protein] N6-octanoyl-L-lysine + lipoylprotein <-> a [lipoyl-carrier protein] N6-octanoyl-L-lysine + glycine cleavage system lipoyl carrier  (intracellular)

159. MNXR63877_i
   ATP + octanoate + lipoylprotein <-> diphosphate(3-) + AMP + a [lipoyl-carrier protein] N6-octanoyl-L-lysine  (intracellular)

160. MNXR62670_i, EC 6.2.1.3
   2 H(+) + 3-oxocholest-4-en-26-oate + CoA + ATP <-> diphosphate(3-) + AMP + 3-oxocholest-4-en-26-oyl-CoA  (intracellular)
   Genes: MetaCyc_GHZG_130_MONOMER or MetaCyc_GHZG_1100_MONOMER

161. MNXR62726_i, EC 6.2.1.3
   diphosphate(3-) + AMP + eicosapentaenoyl-CoA <-> CoA + all-cis-5,8,11,14,17-icosapentaenoate + ATP  (intracellular)
   Genes: MetaCyc_GHZG_130_MONOMER or MetaCyc_GHZG_1100_MONOMER

162. MNXR2010_i, EC 6.2.1.3
   diphosphate(3-) + AMP + oleoyl-CoA(4-) <-> CoA + ATP + oleate  (intracellular)
   Genes: MetaCyc_GHZG_130_MONOMER or MetaCyc_GHZG_1100_MONOMER

163. MNXR58323_i, EC 1.14.19.-, 1.14.19.6
   2 H2O + linoleate + an oxidized electron acceptor <-> AH2 + oleate + dioxygen  (intracellular)
   Genes: MetaCyc_GHZG_1706_MONOMER

164. MNXR62255_i
   2 H(+) + ascorbate + an oxidized electron acceptor <-> AH2 + Ascorbate radical  (intracellular)

165. MNXR63289_i
   H(+) + 2-acetyllactate + an oxidized electron acceptor <-> CO(2) + butane-2,3-dione + AH2  (intracellular)

166. formate:acceptor oxidoreductase, EC 1.1.99.33
   H(+) + formate + an oxidized electron acceptor <-> CO(2) + AH2  (intracellular)
   Genes: MetaCyc_GHZG_1368_MONOMER
   KEGG R09481

167. NADH:acceptor oxidoreductase, EC 1.6.99.3, 1.6.99.5
   H(+) + NADH(2-) + an oxidized electron acceptor <-> AH2 + NAD(+)  (intracellular)
   Genes: MetaCyc_GHZG_2546_MONOMER
   KEGG R00281

168. Chlorite:acceptor oxidoreductase, EC 1.97.1.1
   H(+) + H2O + chlorite + an oxidized electron acceptor <-> AH2 + chlorate  (intracellular)
   KEGG R03575

169. MNXR62680_i, EC 1.3.99.-
   AH2 + (2E)-3-[(3aS,4S,5R,7aS)-5-hydroxy-7a-methyl-1-oxo-octahydro-1H-inden-4-yl]prop-2-enoyl-CoA <-> 5-hydroxy-3-[(3aS,4S,5R,7aS)-7a-methyl-1,5-dioxo-octahydro-1H-inden-4-yl]propanoyl-CoA + an oxidized electron acceptor  (intracellular)
   Genes: MetaCyc_GHZG_2602_MONOMER

170. MNXR22342_i, EC 1.1.1.145
   H(+) + NADPH + 3-[(3aS,4S,7aS)-7a-methyl-1,5-dioxo-octahydro-1H-inden-4-yl]propanoyl-CoA <-> 5-hydroxy-3-[(3aS,4S,5R,7aS)-7a-methyl-1,5-dioxo-octahydro-1H-inden-4-yl]propanoyl-CoA + NADP(+)  (intracellular)

171. reduced-riboflavin:NADP+ oxidoreductase, EC 1.5.1.30, 1.5.1.41
   2 H(+) + riboflavin + NADPH <-> H(+) + reduced riboflavin + NADP(+)  (intracellular)
   Genes: MetaCyc_GHZG_3334_MONOMER
   KEGG R05707

172. MNXR62701_i
   H(+) + NADPH + selenodiglutathione(2-) <-> H(+) + NADP(+) + glutathione + glutathioselenol(1-)  (intracellular)

173. MNXR62703_i
   H(+) + NADPH + glutathioselenol(1-) <-> NADP(+) + glutathione + hydrogen selenide  (intracellular)

174. MNXR62674_i, EC 1.8.4.9
   3 H(+) + selenous acid + AMP + glutathione disulfide(2-) <-> 2 H(+) + adenosine 5'-phosphoselenate + 2 glutathione  (intracellular)

175. MNXR23659_i, EC 2.3.2.2
   hypoglycin A + glutathione <-> hypoglycin B + L-cysteinylglycine  (intracellular)
   Genes: MetaCyc_GHZG_1513_MONOMER

176. RXN-14023
   glycolaldehyde + H(+) + NADPH <-> ethylene glycol + NADP(+)  (intracellular)
   Genes: MetaCyc_GHZG_1038_MONOMER or MetaCyc_GHZG_1931_MONOMER or MetaCyc_GHZG_723_MONOMER

177. S-(hydroxymethyl)glutathione:NADP+ oxidoreductase, EC 1.1.1.284
   H(+) + NADPH + S-formylglutathionate(1-) <-> S-(hydroxymethyl)glutathione(1-) + NADP(+)  (intracellular)
   Genes: MetaCyc_GHZG_1647_MONOMER
   KEGG R07140

178. RXN-14050
   1-pyrroline-3-hydroxy-5-carboxylate + NADP(+) + 2 H2O <-> NADPH + H(+) + 4-hydroxy-L-glutamate: C5H8NO5  (intracellular)
   Genes: MetaCyc_GHZG_1408_MONOMER or MetaCyc_GHZG_2032_MONOMER

179. MNXR62989_i, EC 1.1.1.100
   H(+) + NADPH + 3-oxo-docosapentaenoyl-CoA <-> NADP(+) + 3-hydroxy-docosapentaenoyl-CoA  (intracellular)
   Genes: MetaCyc_GHZG_947_MONOMER or MetaCyc_GHZG_1206_MONOMER or MetaCyc_GHZG_1256_MONOMER or MetaCyc_GHZG_1314_MONOMER or MetaCyc_GHZG_1572_MONOMER or MetaCyc_GHZG_1764_MONOMER or MetaCyc_GHZG_2393_MONOMER or MetaCyc_GHZG_3061_MONOMER or MetaCyc_GHZG_3275_MONOMER or MetaCyc_GHZG_3344_MONOMER

180. MNXR23861_i, EC 1.1.1.100
   H(+) + NADPH + an acetoacetyl-[acp] <-> NADP(+) + a (R)-3-hydroxybutanoyl-[acp]  (intracellular)
   Genes: MetaCyc_GHZG_947_MONOMER or MetaCyc_GHZG_1206_MONOMER or MetaCyc_GHZG_1256_MONOMER or MetaCyc_GHZG_1314_MONOMER or MetaCyc_GHZG_1572_MONOMER or MetaCyc_GHZG_1764_MONOMER or MetaCyc_GHZG_2393_MONOMER or MetaCyc_GHZG_3061_MONOMER or MetaCyc_GHZG_3275_MONOMER or MetaCyc_GHZG_3344_MONOMER

181. MNXR20006_i, EC 4.2.1.59
   H2O + a crotonyl-[acp] <-> a (R)-3-hydroxybutanoyl-[acp]  (intracellular)

182. MNXR62733_i, EC 1.1.1.100
   H(+) + NADPH + 3-oxo-eicosatrienoyl-CoA <-> NADP(+) + 3-hydroxy-eicosatrienoyl-CoA  (intracellular)
   Genes: MetaCyc_GHZG_947_MONOMER or MetaCyc_GHZG_1206_MONOMER or MetaCyc_GHZG_1256_MONOMER or MetaCyc_GHZG_1314_MONOMER or MetaCyc_GHZG_1572_MONOMER or MetaCyc_GHZG_1764_MONOMER or MetaCyc_GHZG_2393_MONOMER or MetaCyc_GHZG_3061_MONOMER or MetaCyc_GHZG_3275_MONOMER or MetaCyc_GHZG_3344_MONOMER

183. MNXR64086_i, EC 1.1.1.100
   H(+) + a cis-delta17-3-oxo-C36:1-[acp] + NADPH <-> a cis-delta17-3-hydroxyC36:1-[acp] + NADP(+)  (intracellular)
   Genes: MetaCyc_GHZG_947_MONOMER or MetaCyc_GHZG_1206_MONOMER or MetaCyc_GHZG_1256_MONOMER or MetaCyc_GHZG_1314_MONOMER or MetaCyc_GHZG_1572_MONOMER or MetaCyc_GHZG_1764_MONOMER or MetaCyc_GHZG_2393_MONOMER or MetaCyc_GHZG_3061_MONOMER or MetaCyc_GHZG_3275_MONOMER or MetaCyc_GHZG_3344_MONOMER

184. MNXR23864_i, EC 1.1.1.100
   H(+) + NADPH + a 3-oxo-hexanoyl-[acp] <-> an (R)-3-hydroxyhexanoyl-[acp] + NADP(+)  (intracellular)
   Genes: MetaCyc_GHZG_947_MONOMER or MetaCyc_GHZG_1206_MONOMER or MetaCyc_GHZG_1256_MONOMER or MetaCyc_GHZG_1314_MONOMER or MetaCyc_GHZG_1572_MONOMER or MetaCyc_GHZG_1764_MONOMER or MetaCyc_GHZG_2393_MONOMER or MetaCyc_GHZG_3061_MONOMER or MetaCyc_GHZG_3275_MONOMER or MetaCyc_GHZG_3344_MONOMER

185. MNXR23865_i, EC 4.2.1.59
   H2O + a trans hex-2-enoyl-[acp] <-> an (R)-3-hydroxyhexanoyl-[acp]  (intracellular)

186. MNXR62516_i, EC 1.2.1.-
   H(+) + H(+) + apo-4'-lycopenoate + NADPH <-> apo-4'-lycopenal + H2O + NADP(+)  (intracellular)
   Genes: MetaCyc_GHZG_1038_MONOMER or MetaCyc_GHZG_1931_MONOMER

187. MNXR20969_i, EC 1.1.1.100
   H(+) + a 3-oxo-cis-Δ9-hexadecenoyl-[acp] + NADPH <-> a 3R-hydroxy cis Δ9-hexadecenoyl-[acp] + NADP(+)  (intracellular)
   Genes: MetaCyc_GHZG_947_MONOMER or MetaCyc_GHZG_1206_MONOMER or MetaCyc_GHZG_1256_MONOMER or MetaCyc_GHZG_1314_MONOMER or MetaCyc_GHZG_1572_MONOMER or MetaCyc_GHZG_1764_MONOMER or MetaCyc_GHZG_2393_MONOMER or MetaCyc_GHZG_3061_MONOMER or MetaCyc_GHZG_3275_MONOMER or MetaCyc_GHZG_3344_MONOMER

188. MNXR20970_i, EC 4.2.1.59
   a 3R-hydroxy cis Δ9-hexadecenoyl-[acp] <-> a trans-Δ3-cis-Δ9-hexadecenoyl-[acp] + H2O  (intracellular)

189. MNXR62742_i, EC 1.1.1.100
   H(+) + NADPH + a 3-oxo-docosapentaenoyl [acp] <-> NADP(+) + 3R-hydroxy-docosapentaenoyl [acp]  (intracellular)
   Genes: MetaCyc_GHZG_947_MONOMER or MetaCyc_GHZG_1206_MONOMER or MetaCyc_GHZG_1256_MONOMER or MetaCyc_GHZG_1314_MONOMER or MetaCyc_GHZG_1572_MONOMER or MetaCyc_GHZG_1764_MONOMER or MetaCyc_GHZG_2393_MONOMER or MetaCyc_GHZG_3061_MONOMER or MetaCyc_GHZG_3275_MONOMER or MetaCyc_GHZG_3344_MONOMER

190. MNXR64056_i, EC 1.1.1.100
   H(+) + a cis,cis-delta7,25-3-oxo-C44:2-[acp] + NADPH <-> a cis,cis-delta7,25-3-hydroxyC44:2-[acp] + NADP(+)  (intracellular)
   Genes: MetaCyc_GHZG_947_MONOMER or MetaCyc_GHZG_1206_MONOMER or MetaCyc_GHZG_1256_MONOMER or MetaCyc_GHZG_1314_MONOMER or MetaCyc_GHZG_1572_MONOMER or MetaCyc_GHZG_1764_MONOMER or MetaCyc_GHZG_2393_MONOMER or MetaCyc_GHZG_3061_MONOMER or MetaCyc_GHZG_3275_MONOMER or MetaCyc_GHZG_3344_MONOMER

191. MNXR64080_i, EC 1.1.1.100
   H(+) + a cis-delta5-3-oxo-C24:1-[acp] + NADPH <-> a cis-delta5-3-hydroxyC24:1-[acp] + NADP(+)  (intracellular)
   Genes: MetaCyc_GHZG_947_MONOMER or MetaCyc_GHZG_1206_MONOMER or MetaCyc_GHZG_1256_MONOMER or MetaCyc_GHZG_1314_MONOMER or MetaCyc_GHZG_1572_MONOMER or MetaCyc_GHZG_1764_MONOMER or MetaCyc_GHZG_2393_MONOMER or MetaCyc_GHZG_3061_MONOMER or MetaCyc_GHZG_3275_MONOMER or MetaCyc_GHZG_3344_MONOMER

192. aldehyde:NADP+ oxidoreductase, EC 1.2.1.4, 1.2.1.5
   H2O + aldehyde + NADP(+) <-> 2 H(+) + NADPH + fatty acid anion  (intracellular)
   Genes: MetaCyc_GHZG_1038_MONOMER or MetaCyc_GHZG_1931_MONOMER
   KEGG R00634

193. MNXR61866_i, EC 2.5.1.26
   fatty acid anion + 1-alkyl-glycerone 3-phosphate <-> 1-acylglycerone 3-phosphate + fatty alcohol  (intracellular)
   Genes: MetaCyc_GHZG_3190_MONOMER

194. MNXR61872_i, EC 3.5.1.14
   H2O + an N-acylated aliphatic-L-amino acid <-> fatty acid anion + an aliphatic L-amino acid  (intracellular)
   Genes: MetaCyc_GHZG_1018_MONOMER

195. 1,2-Diacyl-sn-glycerol acylhydrolase, EC 3.1.1.-, 3.1.1.3
   H2O + 1,2-diacyl-sn-glycerol <-> H(+) + 2-acylglycerol + fatty acid anion  (intracellular)
   KEGG R02688

196. MNXR63184_i
   2-acylglycerol <-> a monoacylglycerol  (intracellular)

197. Acid:CoA ligase (AMP-forming), EC 6.2.1.2
   diphosphate(3-) + AMP + acyl-CoA <-> CoA + ATP + fatty acid anion  (intracellular)
   Genes: MetaCyc_GHZG_2087_MONOMER
   KEGG R00389

198. Monocarboxylic acid amide amidohydrolase, EC 3.5.1.4
   H2O + monocarboxylic acid amide <-> H(+) + NH4(+) + fatty acid anion  (intracellular)
   Genes: MetaCyc_GHZG_313_MONOMER or MetaCyc_GHZG_2295_MONOMER or MetaCyc_GHZG_2058_MONOMER
   KEGG R03909

199. Acyl phosphate phosphohydrolase, EC 3.6.1.7
   H(+) + fatty acid anion + phosphate <-> acyl monophosphate + H2O  (intracellular)
   Genes: MetaCyc_GHZG_2041_MONOMER
   KEGG R00539

200. MNXR63220_i, EC 1.2.1.3
   H2O + fatty aldehyde + NAD(+) <-> H(+) + NADH(2-) + fatty acid anion  (intracellular)
   Genes: MetaCyc_GHZG_3004_MONOMER

201. MNXR64148_i, EC 1.2.1.-
   H2O + fatty aldehyde + NAD(+) <-> 2 H(+) + NADH(2-) + a straight chain 2,3,4-saturated fatty acid  (intracellular)
   Genes: MetaCyc_GHZG_3004_MONOMER

202. MNXR64149_i, EC 6.2.1.-
   diphosphate(3-) + AMP + a straight chain 2,3,4-saturated fatty acyl CoA <-> CoA + ATP + a straight chain 2,3,4-saturated fatty acid  (intracellular)

203. MNXR20704_i, EC 1.2.1.3
   H2O + octanal + NAD(+) <-> 2 H(+) + NADH(2-) + octanoate  (intracellular)
   Genes: MetaCyc_GHZG_1038_MONOMER or MetaCyc_GHZG_1931_MONOMER or MetaCyc_GHZG_3004_MONOMER

204. RXN66-479
   phytenal: C20H38O + NAD(+) + H2O <-> phytenate: C20H37O2 + NADH(2-) + 2 H(+)  (intracellular)
   Genes: MetaCyc_GHZG_3004_MONOMER

205. MNXR62414_i, EC 1.2.1.3
   2 H(+) + NADH(2-) + (2-trans-6-trans)-farnesoate <-> (2E,6E)-farnesal + H2O + NAD(+)  (intracellular)

206. MNXR24001_i, EC 1.2.1.3
   H2O + NAD(+) + 3-dimethylsulfoniopropionaldehyde <-> 2 H(+) + NADH(2-) + S,S-dimethyl-beta-propiothetin  (intracellular)
   Genes: MetaCyc_GHZG_3004_MONOMER

207. MNXR22555_i, EC 1.2.1.3
   H2O + D-glyceraldehyde 3-phosphate + NAD(+) <-> 2 H(+) + NADH(2-) + 3-phospho-D-glycerate  (intracellular)
   Genes: MetaCyc_GHZG_3004_MONOMER

208. MNXR61624_i, EC 1.2.1.-
   CoA + 4-methyl-2-oxopentanoate + NAD(+) <-> NADH(2-) + CO(2) + isovaleryl-CoA  (intracellular)
   Genes: MetaCyc_GHZG_514_MONOMER

209. MNXR62640_i, EC 2.5.1.3
   2 H(+) + 2-Methyl-4-amino-5-hydroxymethylpyrimidine diphosphate + 2-(2-carboxy-4-methylthiazol-5-yl)ethyl phosphate <-> diphosphate(3-) + CO(2) + thiamine(1+) monophosphate(2-)  (intracellular)
   Genes: MetaCyc_GHZG_2263_MONOMER

210. MNXR11510_i, EC 6.3.4.6
   2 H(+) + urea-1-carboxylate + ADP + phosphate <-> urea + CO(2) + H2O + ATP  (intracellular)
   Genes: MetaCyc_GHZG_714_MONOMER

211. R03758, EC 1.1.1.103
   2 H(+) + L-2-amino-3-oxobutanoate <-> ammonioacetone + CO(2)  (intracellular)
   KEGG R03758

212. MNXR20554_i, EC 1.2.4.4
   (S)-3-methyl-2-oxovalerate + an [apo BCAA dehydrogenase E2 protein] N6-lipoyl-L-lysine <-> [lipoamide acyltransferase] N6-S-[2-methylbutanoyl]dihydrolipoyl-L-lysine + CO(2)  (intracellular)
   Genes: MetaCyc_GHZG_509_MONOMER or MetaCyc_GHZG_510_MONOMER

213. MNXR37192_i, EC 2.3.1.168
   2-methylbutanoyl-CoA + an [apo BCAA dehydrogenase E2 protein] N6-dihydrolipoyl-L-lysine <-> [lipoamide acyltransferase] N6-S-[2-methylbutanoyl]dihydrolipoyl-L-lysine + CoA  (intracellular)

214. MNXR62047_i, EC 2.3.1.74
   3 H(+) + 4-coumaroyl-CoA + 3 malonyl-CoA <-> 4 CoA + 2',4,4',6'-tetrahydroxychalcone + 3 CO(2)  (intracellular)
   Genes: MetaCyc_GHZG_2949_MONOMER

215. (S)-3-methyl-2-oxopentanoate:NAD+ 2-oxidoreductase (CoA-methylbutanoylating), EC 1.2.1.-, 1.2.1.25
   CoA + (S)-3-methyl-2-oxovalerate + NAD(+) <-> NADH(2-) + CO(2) + 2-methylbutanoyl-CoA  (intracellular)
   Genes: MetaCyc_GHZG_510_MONOMER
   KEGG R03171

216. MNXR3069_i, EC 1.1.1.42
   D-threo-isocitrate(3-) + NADP(+) <-> CO(2) + 2-oxoglutarate + NADPH  (intracellular)
   Genes: MetaCyc_GHZG_1543_MONOMER

217. L-glutamate:ferredoxin oxidoreductase (deaminating), EC 1.4.7.1
   3 H(+) + NH4(+) + 2 reduced ferredoxin + 2-oxoglutarate <-> 2 oxidized ferredoxin + H2O + L-glutamate  (intracellular)
   Genes: MetaCyc_GHZG_2005_MONOMER
   KEGG R10086

218. Ferredoxin:NADP+ oxidoreductase, EC 1.18.1.2
   H(+) + 2 reduced ferredoxin + NADP(+) <-> 2 oxidized ferredoxin + NADPH  (intracellular)
   Genes: MetaCyc_GHZG_2453_MONOMER or MetaCyc_GHZG_2455_MONOMER
   KEGG R01195

219. MNXR61480_i, EC 1.2.7.3
   CO(2) + 2 reduced ferredoxin + succinyl-CoA <-> CoA + 2 oxidized ferredoxin + 2-oxoglutarate  (intracellular)

220. MNXR19607_i, EC 1.2.4.2
   2 H(+) + a [2-oxoglutarate dehydrogenase E2 protein] N6-lipoyl-L-lysine + 2-oxoglutarate <-> a [2-oxoglutarate dehydrogenase E2 protein] N6-S-succinyldihydrolipoyl-L-lysine + CO(2)  (intracellular)
   Genes: MetaCyc_GHZG_2845_MONOMER

221. MNXR63852_i, EC 2.3.1.61
   H(+) + a [2-oxoglutarate dehydrogenase E2 protein] N6-dihydrolipoyl-L-lysine + succinyl-CoA <-> CoA + a [2-oxoglutarate dehydrogenase E2 protein] N6-S-succinyldihydrolipoyl-L-lysine  (intracellular)
   Genes: MetaCyc_GHZG_2846_MONOMER

222. MNXR63219_i
   H(+) + a 2(R)-hydroperoxy fatty acid <-> CO(2) + H2O + fatty aldehyde  (intracellular)

223. MNXR19386_i, EC 2.3.1.180
   CoA + CO(2) + an acetoacetyl-[acp] <-> acetyl-CoA(4-) + a malonyl-[acp]  (intracellular)
   Genes: MetaCyc_GHZG_3277_MONOMER

224. MNXR62388_i, EC 2.3.1.180
   a 3-oxo-glutaryl-[acp] methyl ester + CoA + CO(2) <-> a malonyl-[acp] + malonyl-CoA methyl ester  (intracellular)
   Genes: MetaCyc_GHZG_3277_MONOMER

225. MNXR62017_i, EC 2.3.1.39
   H(+) + holo-[acyl-carrier protein] + malonyl-CoA <-> CoA + a malonyl-[acp]  (intracellular)
   Genes: MetaCyc_GHZG_3276_MONOMER

226. MNXR64010_i, EC 2.3.1.179
   a cis,cis-delta11,29-C48:2-[acp] + a malonyl-[acp] <-> a cis,cis-delta13,31-3-oxo-C50:2-[acp] + CO(2) + holo-[acyl-carrier protein]  (intracellular)
   Genes: MetaCyc_GHZG_3273_MONOMER

227. MNXR64011_i, EC 1.1.1.100
   H(+) + a cis,cis-delta13,31-3-oxo-C50:2-[acp] + NADPH <-> a cis,cis-delta13,31-3-hydroxy C50:2-[acp] + NADP(+)  (intracellular)
   Genes: MetaCyc_GHZG_947_MONOMER or MetaCyc_GHZG_1206_MONOMER or MetaCyc_GHZG_1256_MONOMER or MetaCyc_GHZG_1314_MONOMER or MetaCyc_GHZG_1572_MONOMER or MetaCyc_GHZG_1764_MONOMER or MetaCyc_GHZG_2393_MONOMER or MetaCyc_GHZG_3061_MONOMER or MetaCyc_GHZG_3275_MONOMER or MetaCyc_GHZG_3344_MONOMER

228. MNXR23932_i, EC 1.1.1.100
   H(+) + a 3-oxo-stearoyl-[acp] + NADPH <-> a (R)-3-hydroxystearoyl-[acp] + NADP(+)  (intracellular)
   Genes: MetaCyc_GHZG_947_MONOMER or MetaCyc_GHZG_1206_MONOMER or MetaCyc_GHZG_1256_MONOMER or MetaCyc_GHZG_1314_MONOMER or MetaCyc_GHZG_1572_MONOMER or MetaCyc_GHZG_1764_MONOMER or MetaCyc_GHZG_2393_MONOMER or MetaCyc_GHZG_3061_MONOMER or MetaCyc_GHZG_3275_MONOMER or MetaCyc_GHZG_3344_MONOMER

229. MNXR64017_i, EC 1.1.1.100
   H(+) + a cis,cis-delta15,33-3-oxo-C52:2-[acp] + NADPH <-> a cis,cis-delta15,33-3-hydroxy C52:2-[acp] + NADP(+)  (intracellular)
   Genes: MetaCyc_GHZG_947_MONOMER or MetaCyc_GHZG_1206_MONOMER or MetaCyc_GHZG_1256_MONOMER or MetaCyc_GHZG_1314_MONOMER or MetaCyc_GHZG_1572_MONOMER or MetaCyc_GHZG_1764_MONOMER or MetaCyc_GHZG_2393_MONOMER or MetaCyc_GHZG_3061_MONOMER or MetaCyc_GHZG_3275_MONOMER or MetaCyc_GHZG_3344_MONOMER

230. MNXR64024_i, EC 1.1.1.100
   H(+) + a cis,cis-delta5,23-3-oxo-C42:2-[acp] + NADPH <-> a cis,cis-delta5,23-3-hydroxyC42:2-[acp] + NADP(+)  (intracellular)
   Genes: MetaCyc_GHZG_947_MONOMER or MetaCyc_GHZG_1206_MONOMER or MetaCyc_GHZG_1256_MONOMER or MetaCyc_GHZG_1314_MONOMER or MetaCyc_GHZG_1572_MONOMER or MetaCyc_GHZG_1764_MONOMER or MetaCyc_GHZG_2393_MONOMER or MetaCyc_GHZG_3061_MONOMER or MetaCyc_GHZG_3275_MONOMER or MetaCyc_GHZG_3344_MONOMER

231. MNXR24442_i, EC 1.1.1.100
   NADPH + a 3-oxo-behenoyl-[acp] <-> NADP(+) + a (R)-3-hydroxybehenoyl-[acp]  (intracellular)
   Genes: MetaCyc_GHZG_947_MONOMER or MetaCyc_GHZG_1206_MONOMER or MetaCyc_GHZG_1256_MONOMER or MetaCyc_GHZG_1314_MONOMER or MetaCyc_GHZG_1572_MONOMER or MetaCyc_GHZG_1764_MONOMER or MetaCyc_GHZG_2393_MONOMER or MetaCyc_GHZG_3061_MONOMER or MetaCyc_GHZG_3275_MONOMER or MetaCyc_GHZG_3344_MONOMER

232. MNXR19616_i, EC 1.1.1.100
   H(+) + NADPH + a 3-oxoacyl-[acp] <-> NADP(+) + a (3R)-3-hydroxyacyl-[acyl-carrier protein]  (intracellular)
   Genes: MetaCyc_GHZG_947_MONOMER or MetaCyc_GHZG_1206_MONOMER or MetaCyc_GHZG_1256_MONOMER or MetaCyc_GHZG_1314_MONOMER or MetaCyc_GHZG_1572_MONOMER or MetaCyc_GHZG_1764_MONOMER or MetaCyc_GHZG_2393_MONOMER or MetaCyc_GHZG_3061_MONOMER or MetaCyc_GHZG_3275_MONOMER or MetaCyc_GHZG_3344_MONOMER

233. MNXR19611_i, EC 4.2.1.59
   H2O + a trans-2-enoyl-[acyl-carrier protein] <-> a (3R)-3-hydroxyacyl-[acyl-carrier protein]  (intracellular)

234. MNXR21510_i, EC 1.1.1.100
   H(+) + a 3-oxo-pimelyl-[acp] methyl ester + NADPH <-> a 3R-hydroxypimelyl-[acp] methyl ester + NADP(+)  (intracellular)

235. MNXR64040_i, EC 1.1.1.100
   H(+) + a cis,cis-delta7,19-3-oxo-C38:2-[acp] + NADPH <-> a cis,cis-delta7,19-3-hydroxyC38:2-[acp] + NADP(+)  (intracellular)
   Genes: MetaCyc_GHZG_947_MONOMER or MetaCyc_GHZG_1206_MONOMER or MetaCyc_GHZG_1256_MONOMER or MetaCyc_GHZG_1314_MONOMER or MetaCyc_GHZG_1572_MONOMER or MetaCyc_GHZG_1764_MONOMER or MetaCyc_GHZG_2393_MONOMER or MetaCyc_GHZG_3061_MONOMER or MetaCyc_GHZG_3275_MONOMER or MetaCyc_GHZG_3344_MONOMER

236. MNXR64074_i, EC 1.1.1.100
   H(+) + a cis,cis-delta21,39-3-oxo-C58:2-[acp] + NADPH <-> a cis,cis-delta21,39-3-hydroxyC58:2-[acp] + NADP(+)  (intracellular)
   Genes: MetaCyc_GHZG_947_MONOMER or MetaCyc_GHZG_1206_MONOMER or MetaCyc_GHZG_1256_MONOMER or MetaCyc_GHZG_1314_MONOMER or MetaCyc_GHZG_1572_MONOMER or MetaCyc_GHZG_1764_MONOMER or MetaCyc_GHZG_2393_MONOMER or MetaCyc_GHZG_3061_MONOMER or MetaCyc_GHZG_3275_MONOMER or MetaCyc_GHZG_3344_MONOMER